Cardiolipin Biosynthesis CL(18:1(9Z)/20:4(5Z,8Z,11Z,14Z)/14:0/20:3(11Z,14Z,17Z)) (SMP0215543)

Organism: Homo sapiens
Category: Metabolite Pathway / Metabolic

Summary:
Cardiolipin (CL) is an important component of the inner mitochondrial membrane where it constitutes about 20% of the total lipid composition. It is essential for the optimal function of numerous enzymes that are involved in mitochondrial energy metabolism (Wikipedia). Cardiolipin biosynthesis occurs mainly in the mitochondria, but there also exists an alternative synthesis route for CDP-diacylglycerol that takes place in the endoplasmic reticulum. This second route may supplement this pathway. All membrane-localized enzymes are coloured dark green in the image. First, dihydroxyacetone phosphate (or glycerone phosphate) from glycolysis is used by the cytosolic enzyme glycerol-3-phosphate dehydrogenase [NAD(+)] to synthesize sn-glycerol 3-phosphate. Second, the mitochondrial outer membrane enzyme glycerol-3-phosphate acyltransferase esterifies an acyl-group to the sn-1 position of sn-glycerol 3-phosphate to form 1-acyl-sn-glycerol 3-phosphate (lysophosphatidic acid or LPA). Third, the enzyme 1-acyl-sn-glycerol-3-phosphate acyltransferase converts LPA into phosphatidic acid (PA or 1,2-diacyl-sn-glycerol 3-phosphate) by esterifying an acyl-group to the sn-2 position of the glycerol backbone. PA is then transferred to the inner mitochondrial membrane to continue cardiolipin synthesis. Fourth, magnesium-dependent phosphatidate cytidylyltransferase catalyzes the conversion of PA into CDP-diacylglycerol. Fifth, CDP-diacylglycerol--glycerol-3-phosphate 3-phosphatidyltransferase synthesizes phosphatidylglycerophosphate (PGP). Sixth, phosphatidylglycerophosphatase and protein-tyrosine phosphatase dephosphorylates PGP to form phosphatidylglycerol (PG). Last, cardiolipin synthase catalyzes the synthesis of cardiolipin by transferring a phosphatidyl group from a second CDP-diacylglycerol to PG. It requires a divalent metal cation cofactor.

Reactions among these elements:
1. Dihydroxyacetone phosphate + NADH => Glycerol 3-phosphate + NAD; catalysed by Glycerol-3-phosphate dehydrogenase [NAD(+)], cytoplasmic (GPD1)
2. Oleoyl-CoA + Glycerol 3-phosphate => Coenzyme A + LysoPA(18:1(9Z)/0:0); catalysed by Glycerol-3-phosphate acyltransferase (GPAM), glycerol-3-phosphate acyltransferase
3. LysoPA(18:1(9Z)/0:0) + Arachidonyl-CoA => PA(18:1(9Z)/20:4(5Z,8Z,11Z,14Z)) + Coenzyme A; catalysed by 1-Acyl-sn-glycerol-3-phosphate acyltransferase epsilon (AGPAT5)
4. Cytidine triphosphate + PA(18:1(9Z)/20:4(5Z,8Z,11Z,14Z)) => Pyrophosphate + CDP-DG(18:1(9Z)/20:4(5Z,8Z,11Z,14Z)); catalysed by Phosphatidate cytidylyltransferase 2 (CDS2)
5. CDP-DG(18:1(9Z)/20:4(5Z,8Z,11Z,14Z)) + Glycerol 3-phosphate => PGP(18:1(9Z)/20:4(5Z,8Z,11Z,14Z)) + Cytidine monophosphate; catalysed by CDP-diacylglycerol--glycerol-3-phosphate 3-phosphatidyltransferase, mitochondrial (PGS1)

Proteins:
Glycerol-3-phosphate dehydrogenase [NAD(+)], cytoplasmic (GPD1, P21695); 1-Acyl-sn-glycerol-3-phosphate acyltransferase epsilon (AGPAT5, Q9NUQ2); Phosphatidate cytidylyltransferase 2 (CDS2, O95674); CDP-diacylglycerol--glycerol-3-phosphate 3-phosphatidyltransferase, mitochondrial (PGS1, Q32NB8); Phosphatidylglycerophosphatase and protein-tyrosine phosphatase 1 (PTPMT1, Q8WUK0); Cardiolipin synthase (CRLS1, Q9UJA2); Glycerol-3-phosphate acyltransferase

Genes in the diagram:
GPAM

Metabolites:
Arachidonyl-CoA; CDP-DG(18:1(9Z)/20:4(5Z,8Z,11Z,14Z)); Coenzyme A; Cytidine monophosphate; Cytidine triphosphate; Dihydroxyacetone phosphate; Glycerol 3-phosphate; Hydrogen Ion; LysoPA(18:1(9Z)/0:0); NAD; NADH; Oleoyl-CoA; PA(18:1(9Z)/20:4(5Z,8Z,11Z,14Z)); PG(16:0/16:0); PGP(18:1(9Z)/20:4(5Z,8Z,11Z,14Z)); Phosphate; Pyrophosphate; Water

References:
PMID 16678169, PMID 21173190, PMID 22409430, PMID 18238778, PMID 16460752, PMID 24549054, PMID 7772607, PMID 14702039, PMID 17974005